Cardiolipin Biosynthesis CL(13:0/i-13:0/i-18:0/21:0) (SMP0197332)

Organism: Homo sapiens
Category: Metabolic

Description
Cardiolipin (CL) is an important component of the inner mitochondrial membrane where it constitutes about 20% of the total lipid composition. It is essential for the optimal function of numerous enzymes that are involved in mitochondrial energy metabolism (Wikipedia). Cardiolipin biosynthesis occurs mainly in the mitochondria, but there also exists an alternative synthesis route for CDP-diacylglycerol that takes place in the endoplasmic reticulum. This second route may supplement this pathway. All membrane-localized enzymes are coloured dark green in the image. First, dihydroxyacetone phosphate (or glycerone phosphate) from glycolysis is used by the cytosolic enzyme glycerol-3-phosphate dehydrogenase [NAD(+)] to synthesize sn-glycerol 3-phosphate. Second, the mitochondrial outer membrane enzyme glycerol-3-phosphate acyltransferase esterifies an acyl-group to the sn-1 position of sn-glycerol 3-phosphate to form 1-acyl-sn-glycerol 3-phosphate (lysophosphatidic acid or LPA). Third, the enzyme 1-acyl-sn-glycerol-3-phosphate acyltransferase converts LPA into phosphatidic acid (PA or 1,2-diacyl-sn-glycerol 3-phosphate) by esterifying an acyl-group to the sn-2 position of the glycerol backbone. PA is then transferred to the inner mitochondrial membrane to continue cardiolipin synthesis. Fourth, magnesium-dependent phosphatidate cytidylyltransferase catalyzes the conversion of PA into CDP-diacylglycerol. Fifth, CDP-diacylglycerol--glycerol-3-phosphate 3-phosphatidyltransferase synthesizes phosphatidylglycerophosphate (PGP). Sixth, phosphatidylglycerophosphatase and protein-tyrosine phosphatase dephosphorylates PGP to form phosphatidylglycerol (PG). Last, cardiolipin synthase catalyzes the synthesis of cardiolipin by transferring a phosphatidyl group from a second CDP-diacylglycerol to PG. It requires a divalent metal cation cofactor.

References
PMID 16678169, PMID 21173190, PMID 22409430, PMID 18238778, PMID 24549054, PMID 7772607, PMID 14702039, PMID 17974005